G177_carveme (liaochen1988/Deep_learning_metabolomics_Sergei): Alternate Carbon Metabolism
Organism: an organism or community that the file does not name
52 reactions and 32 genes.
The model file names no subsystems; reactions are grouped by the subsystem or pathway that their identifiers have in BiGG, VMH, KEGG or MetaCyc, so a group may be only a fragment of its pathway.

1. 2-Inosose dehydratase, EC 4.2.1.44
   2-Inosose -> D-2,3-Diketo 4-deoxy-epi-inositol + H2O  (cytosol)

2. Acetyl-CoA:acetoacetyl-CoA transferase, EC 2.8.3.8, 2.8.3.9
   Acetoacetate + Acetyl-CoA -> Acetoacetyl-CoA + Acetate  (cytosol)
   Genes: PFFPKHCH_01073

3. Alcohol dehydrogenase (glycerol), EC 1.1.1.21, 1.1.1.72
   D-Glyceraldehyde + H+ + Nicotinamide adenine dinucleotide - reduced <-> Glycerol + Nicotinamide adenine dinucleotide  (cytosol)
   Genes: PFFPKHCH_01529

4. Glycerol kinase, EC 2.7.1.30
   ATP + Glycerol -> ADP + Glycerol 3-phosphate + H+  (cytosol)
   Genes: PFFPKHCH_00733

5. Aldehyde dehydrogenase (butanal, NAD)
   Butanal + H2O + Nicotinamide adenine dinucleotide -> Butyrate (n-C4:0) + 2 H+ + Nicotinamide adenine dinucleotide - reduced  (cytosol)

6. Acetyl-CoA:butyrate-CoA transferase, EC 2.8.3.8
   Acetyl-CoA + Butyrate (n-C4:0) -> Acetate + Butanoyl-CoA  (cytosol)
   Genes: PFFPKHCH_01073

7. Allantoate amidohydrolase, EC 3.5.3.9
   Allantoate + 2 H2O + 2 H+ -> CO2 + 2 Ammonium + (-)-Ureidoglycolate  (cytosol)

8. N-acetyl-D-mannosamine kinase, EC 2.7.1.60
   N-Acetyl-D-mannosamine + ATP -> N-Acetyl-D-mannosamine 6-phosphate + ADP + H+  (cytosol)

9. N-acetylmannosamine 6-phosphate epimerase, EC 5.1.3.9
   N-Acetyl-D-mannosamine 6-phosphate <-> N-Acetyl-D-glucosamine 6-phosphate  (cytosol)
   Genes: PFFPKHCH_00416

10. 3,5-cyclic-nucleotide phosphodiesterase
   Cyclic diguanosine monophosphate + H2O -> 5-Phosphoguanylyl(3->5)guanosine + H+  (cytosol)
   Genes: PFFPKHCH_00958 or PFFPKHCH_01089 or PFFPKHCH_01111

11. 2-Deoxy-5-Keto-D-gluconate kinase, EC 2.7.1.92
   ATP + 2-Deoxy-5-keto-D-gluconic acid -> ADP + 2-Deoxy-5-keto-D-gluconic acid 6-phosphate + H+  (cytosol)
   Genes: PFFPKHCH_01506

12. 2-Deoxy-5-keto-D-gluconate 6-phosphate aldolase, EC 4.1.2.29
   2-Deoxy-5-keto-D-gluconic acid 6-phosphate -> Dihydroxyacetone phosphate + Malonate semialdehyde  (cytosol)

13. Tagatose-bisphosphate aldolase, EC 4.1.2.40
   D-Tagatose 1,6-biphosphate <-> Dihydroxyacetone phosphate + Glyceraldehyde 3-phosphate  (cytosol)

14. Dihydroxyacetone phosphotransferase, EC 2.7.1.121
   Dihydroxyacetone + Phosphoenolpyruvate -> Dihydroxyacetone phosphate + Pyruvate  (cytosol)
   Genes: PFFPKHCH_01053

15. Beta-fructofuranosidase, EC 3.2.1.26
   H2O + Sucrose 6-phosphate -> D-Fructose + D-Glucose 6-phosphate  (cytosol)

16. Hexokinase (D-fructose:ATP), EC 2.7.1.1, 2.7.1.4
   ATP + D-Fructose -> ADP + D-Fructose 6-phosphate + H+  (cytosol)
   Genes: PFFPKHCH_00415

17. Phosphoglucomutase, EC 5.4.2.2, 5.4.2.5, 5.4.2.8
   D-Glucose 1-phosphate <-> D-Glucose 6-phosphate  (cytosol)
   Genes: PFFPKHCH_00604 or PFFPKHCH_01484 or PFFPKHCH_01586

18. Fructose-1-phosphate kinase, EC 2.7.1.56
   ATP + D-Fructose 1-phosphate -> ADP + D-Fructose 1,6-bisphosphate + H+  (cytosol)

19. Glucosamine-6-phosphate deaminase, EC 3.5.99.6
   D-Glucosamine 6-phosphate + H2O -> D-Fructose 6-phosphate + Ammonium  (cytosol)
   Genes: PFFPKHCH_01330

20. A-galactosidase (melibiose), EC 3.2.1.22
   H2O + Melibiose -> D-Galactose + D-Glucose  (cytosol)
   Genes: PFFPKHCH_00614

21. Galactokinase, EC 2.7.1.6
   ATP + D-Galactose <-> ADP + Alpha-D-Galactose 1-phosphate + H+  (cytosol)
   Genes: PFFPKHCH_00913

22. Glycolate oxidase
   Glycolate + Menaquinone 8 -> Glyoxylate + Menaquinol 8  (cytosol)
   Genes: PFFPKHCH_00689

23. Hexokinase (D-mannose:ATP), EC 2.7.1.1, 2.7.1.7
   ATP + D-Mannose -> ADP + H+ + D-Mannose 6-phosphate  (cytosol)
   Genes: PFFPKHCH_00415

24. Phosphomannomutase, EC 5.4.2.8
   D-Mannose 1-phosphate <-> D-Mannose 6-phosphate  (cytosol)
   Genes: PFFPKHCH_01527

25. Hydroxypyruvate reductase (NADH), EC 1.1.1.26, 1.1.1.29, 1.1.1.81
   H+ + Hydroxypyruvate + Nicotinamide adenine dinucleotide - reduced -> (R)-Glycerate + Nicotinamide adenine dinucleotide  (cytosol)

26. Acetyl-CoA:hexanoate-CoA transferase, EC 2.8.3.8
   Acetyl-CoA + Hexanoate (n-C6:0) -> Acetate + Hexanoyl-CoA (n-C6:0CoA)  (cytosol)
   Genes: PFFPKHCH_01073

27. L-idonate 5-dehydrogenase, EC 1.1.1.264, 1.1.1.366
   5-Dehydro-D-gluconate + H+ + Nicotinamide adenine dinucleotide - reduced <-> L-Idonate + Nicotinamide adenine dinucleotide  (cytosol)
   Genes: PFFPKHCH_00924

28. L-indonate 5-dehydrogenase (NADP), EC 1.1.1.264
   5-Dehydro-D-gluconate + H+ + Nicotinamide adenine dinucleotide phosphate - reduced -> L-Idonate + Nicotinamide adenine dinucleotide phosphate  (cytosol)
   Genes: PFFPKHCH_00924

29. 2-Oxobutanoate formate lyase, EC 2.3.1.54
   2-Oxobutanoate + Coenzyme A -> Formate + Propanoyl-CoA  (cytosol)
   Genes: PFFPKHCH_01426 and PFFPKHCH_01428

30. Phosphate acetyltransferase, EC 2.3.1.222, 2.3.1.8
   Phosphate + Propanoyl-CoA -> Coenzyme A + Propanoyl phosphate  (cytosol)
   Genes: PFFPKHCH_00102

31. Propionate kinase, EC 2.7.2.15
   ADP + Propanoyl phosphate <-> ATP + Propionate (n-C3:0)  (cytosol)
   Genes: PFFPKHCH_00103

32. Phosphofructokinase, EC 2.7.1.11, 2.7.1.144, 2.7.1.56
   ATP + D-Tagatose 6-phosphate -> ADP + H+ + D-Tagatose 1,6-biphosphate  (cytosol)
   Genes: PFFPKHCH_01285

33. Phosphopentomutase 2 (deoxyribose), EC 5.4.2.7
   2-Deoxy-D-ribose 1-phosphate <-> 2-Deoxy-D-ribose 5-phosphate  (cytosol)

34. Deoxyribose-phosphate aldolase, EC 4.1.2.4
   2-Deoxy-D-ribose 5-phosphate -> Acetaldehyde + Glyceraldehyde 3-phosphate  (cytosol)
   Genes: PFFPKHCH_00591

35. Trehalose-6-phosphate hydrolase, EC 3.2.1.122, 3.2.1.93
   H2O + Alpha,alpha'-Trehalose 6-phosphate -> D-Glucose 6-phosphate + D-Glucose  (cytosol)
   Genes: PFFPKHCH_01375

36. UDPglucose 4-epimerase, EC 5.1.3.2
   UDPglucose <-> UDPgalactose  (cytosol)
   Genes: PFFPKHCH_00972 or PFFPKHCH_01500

37. Amylomaltase (maltotriose), EC 2.4.1.25
   Maltose + Maltotriose -> D-Glucose + Maltotetraose  (cytosol)
   Genes: PFFPKHCH_00160

38. Amylomaltase (maltotetraose), EC 2.4.1.25
   Maltose + Maltotetraose -> D-Glucose + Maltopentaose  (cytosol)
   Genes: PFFPKHCH_00160

39. Amylomaltase (maltopentaose), EC 2.4.1.25
   Maltose + Maltopentaose -> D-Glucose + Maltohexaose  (cytosol)
   Genes: PFFPKHCH_00160

40. Amylomaltase (maltohexaose), EC 2.4.1.25
   Maltose + Maltohexaose -> D-Glucose + Maltoheptaose  (cytosol)
   Genes: PFFPKHCH_00160

41. Maltodextrin phosphorylase (maltoheptaose), EC 2.4.1.1
   Maltoheptaose + Phosphate <-> D-Glucose 1-phosphate + Maltohexaose  (cytosol)
   Genes: PFFPKHCH_01325

42. Maltodextrin phosphorylase (maltopentaose), EC 2.4.1.1
   Maltopentaose + Phosphate <-> D-Glucose 1-phosphate + Maltotetraose  (cytosol)
   Genes: PFFPKHCH_01325

43. Maltodextrin phosphorylase (maltohexaose), EC 2.4.1.1
   Maltohexaose + Phosphate <-> D-Glucose 1-phosphate + Maltopentaose  (cytosol)
   Genes: PFFPKHCH_01325

44. Maltooligosyltrehalose synthase (maltopentaose)
   Maltopentaose -> Maltotriosyltrehalose  (cytosol)
   Genes: PFFPKHCH_00005

45. Maltooligosyltrehalose trehalohydrolase (maltotriosyltrehalose)
   H2O + Maltotriosyltrehalose -> Maltotriose + Trehalose  (cytosol)

46. Maltose trehalose isomerase, EC 5.4.99.16
   Trehalose <-> Maltose  (cytosol)
   Genes: PFFPKHCH_01377

47. Maltooligosyltrehalose synthase (maltotetraose)
   Maltotetraose -> Maltosyltrehalose  (cytosol)
   Genes: PFFPKHCH_00005

48. Maltooligosyltrehalose trehalohydrolase (maltosyltrehalose)
   H2O + Maltosyltrehalose -> Maltose + Trehalose  (cytosol)

49. Maltooligosyltrehalose synthase (maltohexaose)
   Maltohexaose -> Maltotetraosyltrehalose  (cytosol)
   Genes: PFFPKHCH_00005

50. Maltooligosyltrehalose trehalohydrolase (maltotetraosyltrehalose)
   H2O + Maltotetraosyltrehalose -> Maltotetraose + Trehalose  (cytosol)

51. Maltooligosyltrehalose synthase (maltoheptaose)
   Maltoheptaose -> Maltopentaosyltrehalose  (cytosol)
   Genes: PFFPKHCH_00005

52. Maltooligosyltrehalose trehalohydrolase (maltopentaosyltrehalose)
   H2O + Maltopentaosyltrehalose -> Maltopentaose + Trehalose  (cytosol)